One subsystem of AGORA2 Lactobacillus gasseri SV 16A US, a genome-scale metabolic model of Lactobacillus gasseri SV 16A US, version 2.01: 10 reactions and 9 genes.
Reactions are grouped by the subsystem they have in other AGORA2 strains.

1. NAD Kinase, EC 2.7.1.23
   ATP + Nicotinamide adenine dinucleotide => ADP + proton + Nicotinamide adenine dinucleotide phosphate  (cytoplasm)
   Genes: HMPREF5175_RS04250

2. NAD kinase (dTTP), EC 2.7.1.23
   dTTP + Nicotinamide adenine dinucleotide => dTDP + proton + Nicotinamide adenine dinucleotide phosphate  (cytoplasm)
   Genes: HMPREF5175_RS04250

3. nicotinamide-nucleotide adenylyltransferase, EC 2.7.7.1, 2.7.7.18
   ATP + proton + NMN => Nicotinamide adenine dinucleotide + Diphosphate  (cytoplasm)
   Genes: HMPREF5175_RS04500

4. NMN phosphatase, EC 3.1.3.2
   ADP + proton + NMN => ATP + N-Ribosylnicotinamide  (cytoplasm)
   Genes: HMPREF5175_RS01290

5. nicotinamidase, EC 3.5.1.19
   Water + Nicotinamide => Nicotinate + Ammonium  (cytoplasm)
   Genes: HMPREF5175_RS02640

6. NAPRTase, EC 2.4.2.11
   proton + Nicotinate + 5-Phospho-alpha-D-ribose 1-diphosphate => Nicotinate D-ribonucleotide + Diphosphate  (cytoplasm)
   Genes: WP_003653796.1 or HMPREF5175_RS05215

7. Nicotinate-Nucleotide Adenylyltransferase, EC 2.7.7.1, 2.7.7.18
   ATP + proton + Nicotinate D-ribonucleotide => Deamino-NAD+ + Diphosphate  (cytoplasm)
   Genes: 575604.3.907.peg

8. NAD synthase (nh3), EC 6.3.1.5, 6.3.5.1
   ATP + Deamino-NAD+ + Ammonium => AMP + proton + Nicotinamide adenine dinucleotide + Diphosphate  (cytoplasm)
   Genes: 575604.3.1048.peg

9. Nicotinate-nucleotide dimethylbenzimidazole phosphoribosyltransferase, EC 2.4.2.21
   5,6-Dimethylbenzimidazole + Nicotinate D-ribonucleotide => N1-(5-Phospho-alpha-D-ribosyl)-5,6-dimethylbenzimidazole + proton + Nicotinate  (cytoplasm)

10. Nicotinate D-Ribonucleotide Phosphohydrolase, EC 3.1.3.-, 3.1.3.5
   Water + Nicotinate D-ribonucleotide => Nicotinate D-ribonucleoside + hydrogenphosphate  (cytoplasm)
   Genes: HMPREF5175_RS02555

Genes: HMPREF5175_RS04250, 575604.3.1048.peg, WP_003653796.1, HMPREF5175_RS05215, HMPREF5175_RS04500, HMPREF5175_RS01290, HMPREF5175_RS02640, 575604.3.907.peg, HMPREF5175_RS02555

Subsystem: NAD metabolism